# Mismatch repair - Aquimarina sp. TRL1
KEGG pathway aqr03430
Organism: Aquimarina sp. TRL1 (Prokaryotes > Bacteria > Bacteroidota > Aquimarina)
The steps and any description are KEGG's general ones. This genome's genes are matched to them by orthology.
Only part of this genome's gene assignments is listed here.
Class: Genetic Information Processing > Replication and repair

DNA mismatch repair (MMR) is a highly conserved biological pathway that plays a key role in maintaining genomic stability. MMR corrects DNA mismatches generated during DNA replication, thereby preventing mutations from becoming permanent in dividing cells. MMR also suppresses homologous recombination and was recently shown to play a role in DNA damage signaling. Defects in MMR are associated with genome-wide instability, predisposition to certain types of cancer including HNPCC, resistance to certain chemotherapeutic agents, and abnormalities in meiosis and sterility in mammalian systems. The Escherichia coli MMR pathway has been extensively studied and is well characterized. In E. coli, the mismatch-activated MutS-MutL-ATP complex licenses MutH to incise the nearest unmethylated GATC sequence. UvrD and an exonuclease generate a gap. This gap is filled by pol III and DNA ligase. The GATC sites are then methylated by Dam. Several human MMR proteins have been identified based on their homology to E. coli MMR proteins. These include human homologs of MutS and MutL. Although E. coli MutS and MutL proteins are homodimers, human MutS and MutL homologs are heterodimers. The role of hemimethylated dGATC sites as a signal for strand discrimination is not conserved from E. coli to human. Human MMR is presumed to be nick-directed in vivo, and is thought to discriminate daughter and template strands using a strand-specific nick.

Genes:
* ligA (HN014_22065): DNA ligase (NAD+) [K01972; EC 6.5.1.2]
* dnaN (HN014_21310): DNA polymerase III subunit beta [K02338; EC 2.7.7.7]
* holA (HN014_15950): DNA polymerase III subunit delta [K02340; EC 2.7.7.7]
* HN014_21840: GIY-YIG nuclease family protein [K02342; EC 2.7.7.7]
* ssb (HN014_02895): single-strand DNA-binding protein [K03111]
* ssb (HN014_06015): single-strand DNA-binding protein [K03111]
* ssb (HN014_22195): single-strand DNA-binding protein [K03111]
* mutS (HN014_09870): DNA mismatch repair protein MutS [K03555]
* mutL (HN014_14065): DNA mismatch repair protein MutL [K03572]
* recJ (HN014_06565): single-stranded-DNA-specific exonuclease [K07462; EC 3.1.-.-]
